One subsystem of AGORA 1.03 Bacteroides sp. 4_1_36, a genome-scale metabolic model of Bacteroides sp. 4_1_36: 18 reactions and 4 genes.

- L-alanyl-L-aspartate + H2O <=> L-alanine + L-aspartate(1-) in the cytosol. Hydrolysis of L-alanyl-L-aspartate, encoded by 457393.3.peg.1406 or 457393.3.peg.1773 or 457393.3.peg.3429 or 457393.3.peg.424.
- L-alanyl-L-glutamine + H2O <=> L-alanine + L-glutamine in the cytosol. Hydrolysis of L-alanyl-L-glutamine, encoded by 457393.3.peg.1406 or 457393.3.peg.1773 or 457393.3.peg.3429 or 457393.3.peg.424.
- L-alanyl-L-glutamate + H2O <=> L-alanine + L-glutamate(1-) in the cytosol. Hydrolysis of L-alanyl-L-glutamate, encoded by 457393.3.peg.1406 or 457393.3.peg.1773 or 457393.3.peg.3429 or 457393.3.peg.424.
- L-alanylglycine + H2O <=> L-alanine + Glycine in the cytosol. Hydrolysis of L-alanylglycine, encoded by 457393.3.peg.1406 or 457393.3.peg.1773 or 457393.3.peg.3429 or 457393.3.peg.424.
- L-alanyl-L-histidine + H2O <=> L-alanine + L-histidine in the cytosol. Hydrolysis of L-alanyl-L-histidine, encoded by 457393.3.peg.1406 or 457393.3.peg.1773 or 457393.3.peg.3429 or 457393.3.peg.424.
- L-alanyl-L-leucine + H2O <=> L-alanine + L-leucine in the cytosol. Hydrolysis of L-alanyl-L-leucine, encoded by 457393.3.peg.1406 or 457393.3.peg.1773 or 457393.3.peg.3429 or 457393.3.peg.424.
- L-alanyl-L-threonine + H2O <=> L-alanine + L-threonine in the cytosol. Hydrolysis of L-alanyl-L-threonine, encoded by 457393.3.peg.1406 or 457393.3.peg.1773 or 457393.3.peg.3429 or 457393.3.peg.424.
- H2O + L-methionyl-L-alanine <=> L-alanine + L-methionine in the cytosol. Hydrolysis of L-methionyl-L-alanine, encoded by 457393.3.peg.1406 or 457393.3.peg.1773 or 457393.3.peg.3429 or 457393.3.peg.424.
- Glycyl-L-methionine + H2O <=> Glycine + L-methionine in the cytosol. Hydrolysis of Glycyl-L-methionine, encoded by 457393.3.peg.1406 or 457393.3.peg.1773 or 457393.3.peg.3429 or 457393.3.peg.424.
- Glycyl-L-asparagine + H2O <=> L-asparagine + Glycine in the cytosol. Hydrolysis of Glycyl-L-asparagine, encoded by 457393.3.peg.1406 or 457393.3.peg.1773 or 457393.3.peg.3429 or 457393.3.peg.424.
- Glycyl-L-aspartate + H2O <=> L-aspartate(1-) + Glycine in the cytosol. Hydrolysis of Glycyl-L-aspartate, encoded by 457393.3.peg.1406 or 457393.3.peg.1773 or 457393.3.peg.3429 or 457393.3.peg.424.
- Glycyl-L-glutamine + H2O <=> L-glutamine + Glycine in the cytosol. Hydrolysis of Glycyl-L-glutamine, encoded by 457393.3.peg.1406 or 457393.3.peg.1773 or 457393.3.peg.3429 or 457393.3.peg.424.
- Glycyl-L-glutamate + H2O <=> L-glutamate(1-) + Glycine in the cytosol. Hydrolysis of Glycyl-L-glutamate, encoded by 457393.3.peg.1406 or 457393.3.peg.1773 or 457393.3.peg.3429 or 457393.3.peg.424.
- Glycylleucine + H2O <=> Glycine + L-leucine in the cytosol. Hydrolysis of Glycylleucine (EC 3.4.11.2), encoded by 457393.3.peg.1406 or 457393.3.peg.1773 or 457393.3.peg.3429 or 457393.3.peg.424.
- Glycylphenylalanine + H2O <=> Glycine + L-phenylalanine in the cytosol. Hydrolysis of Glycylphenylalanine (EC 3.4.11.2, 3.4.13), encoded by 457393.3.peg.1406 or 457393.3.peg.1773 or 457393.3.peg.3429 or 457393.3.peg.424.
- Glycylproline + H2O <=> Glycine + L-proline in the cytosol. Hydrolysis of Prolylglycine (EC 3.4.13.18), encoded by 457393.3.peg.1406 or 457393.3.peg.1773 or 457393.3.peg.3429 or 457393.3.peg.424.
- Glycyl-L-tyrosine + H2O <=> Glycine + L-tyrosine in the cytosol. Hydrolysis of Glycyl-L-tyrosine, encoded by 457393.3.peg.1406 or 457393.3.peg.1773 or 457393.3.peg.3429 or 457393.3.peg.424.
- Gly-Cys + H2O => L-cysteine + Glycine in the cytosol. Gly-Cys aminopeptidase, encoded by 457393.3.peg.1406 or 457393.3.peg.1773 or 457393.3.peg.3429 or 457393.3.peg.424.

Genes: 457393.3.peg.1406, 457393.3.peg.1773, 457393.3.peg.3429, 457393.3.peg.424

Subsystem: Peptide metabolism